Generated by homology with MetaCyc database (JunGeng/Microbiota-D3): UDP-N-acetyl-D-glucosamine biosynthesis II
Organism: Dorea longicatena DSM 13814
4 reactions and 5 genes.

- ATP + D-Glucose => ADP + D-glucose-6-phosphate + H+ in the system. glucokinase;alpha-D-glucopyranose 6-kinase;ATP:D-glucose 6-phosphotransferase;hexokinase (EC 2.7.1.1, 2.7.1.2), encoded by NQ508_RS04130 or NQ508_RS09970.
- D-glucose-6-phosphate <=> beta-D-fructofuranose 6-phosphate in the system. phosphohexose isomerase;phosphoglucose isomerase;glucose-6-phosphate isomerase;Glucose-6-phosphate isomerase;glucose 6-phosphate isomerase (EC 5.3.1.9), encoded by NQ508_RS12605.
- beta-D-fructofuranose 6-phosphate + L-glutamine <=> D-Glucosamine phosphate + L-glutamate in the system. glutamine:fructose-6-phosphate amidotransferase;D-glucosamine-6-phosphate synthase;glutaminemdashfructose-6-phosphate transaminase;glucosamine:fructose-6-phosphate aminotransferase;L-glutaminemdashD-fructose-6-phosphate aminotransferase;glucosamine-fructose-6-phosphate aminotransferase (EC 2.6.1.16), encoded by glmS.
- N-acetyl-alpha-D-glucosamine 1-phosphate + H+ + UTP => diphosphate + UDP-N-acetyl-alpha-D-glucosamine in the system. UDP-N-acetylglucosamine pyrophosphorylase;N-acetylglucosamine-1-phosphate uridylyltransferase;N-acetylglucosamine-1-phosphate uridyltransferase;UDP-N-acetylglucosamine diphosphorylase (EC 2.7.7.23), encoded by NQ508_RS08310.